One subsystem of 267747.3 (emmamglass/PATHGENN), a genome-scale metabolic model of Cutibacterium acnes KPA171202: 16 reactions and 22 genes.
The model file names no subsystems; reactions are grouped by the subsystem or pathway that their identifiers have in BiGG, VMH, KEGG or MetaCyc, so a group may be only a fragment of its pathway.
Identifiers like pcn:TIB1ST10_06775 are KEGG genes, often of other species, which seem to stand in for this genome's matching genes.

reaction | equation | compartment | EC | gene rule | PMID
NAD diphosphatase | H2O + NAD -> AMP + 2 H+ + Nicotinamide ribonucleotide | cytosol | 3.6.1.22, 3.6.1.9 | pcn:TIB1ST10_06775 or mpa:MAP_3299c or pacc:PAC1_06905 or kbs:EPA93_18775 | -
Nicotinamide ribonucleotide phosphohydrolase | Nicotinamide ribonucleotide + H2O <-> Phosphate + N-Ribosylnicotinamide | cytosol | 3.1.3.5 | pac:PPA2097 or orm:HTY61_18995 or bln:Blon_2163 or bana:BARAN1_0251 | -
N-ribosylnicotinamide ribohydrolase | N-Ribosylnicotinamide + H2O -> Nicotinamide + H+ + beta-D-Ribofuranose | cytosol | 3.2.2.-, 3.2.2.1 | pac:PPA2076 | -
Nicotinamidase | H2O + Nicotinamide <-> NH3 + Niacin | cytosol | 3.5.1.19, 3.5.1.4 | aul:DCC27_001740 or pac:PPA0993 | -
Nicotinate Phosphoribosyltransferase | PPi + Nicotinate ribonucleotide <-> Niacin + PRPP | cytosol | 2.4.2.11 | pac:PPA1681 | -
Nicotinate D-ribonucleoside:orthophosphate ribosyltransferase | Nicotinate D-ribonucleoside + Phosphate <-> H+ + Niacin + Ribose 1-phosphate | cytosol | 2.4.2.1 | pac:PPA1722 | -
N-Ribosylnicotinamide:orthophosphate ribosyltransferase | Phosphate + N-Ribosylnicotinamide <-> H+ + Nicotinamide + Ribose 1-phosphate | cytosol | 2.4.2.1 | pac:PPA1722 | -
Atp:Nicotinamide-Nucleotide Adenylyltransferase, Nucleus | ATP + Nicotinamide ribonucleotide <-> NAD + PPi | cytosol | 2.7.7.1, 2.7.7.18 | mul:MUL_3692 or pak:HMPREF0675_3901 | -
Nicotinamide-D-ribonucleotide amidohydrolase | H2O + Nicotinamide ribonucleotide <-> NH3 + Nicotinate ribonucleotide | cytosol | 3.5.1.42 | pac:PPA1008 | -
Nicotinate D-ribonucleotide phosphohydrolase | Nicotinate ribonucleotide + H2O -> Nicotinate D-ribonucleoside + Phosphate | cytosol | 3.1.3.5 | pac:PPA2097 or orm:HTY61_18995 or bln:Blon_2163 or bana:BARAN1_0251 | -
Deamino-NAD+ nucleotidohydrolase | H2O + Deamido-NAD <-> AMP + 2 H+ + Nicotinate ribonucleotide | cytosol | 3.6.1.22, 3.6.1.9 | pcn:TIB1ST10_06775 or mpa:MAP_3299c or pacc:PAC1_06905 or kbs:EPA93_18775 | -
Atp:Nicotinamide-Nucleotide Adenylyltransferase, Nucleus | ATP + Nicotinate ribonucleotide -> PPi + Deamido-NAD | cytosol | 2.7.7.1, 2.7.7.18 | mul:MUL_3692 or pak:HMPREF0675_3901 | -
Nad(+) Synthase (Glutamine-Hydrolysing) | Deamido-NAD + H2O + ATP + L-Glutamine -> NAD + PPi + AMP + L-Glutamate + 2 H+ | cytosol | 6.3.5.1 | pac:PPA2266 | -
Rxnbwi-19.X | ATP + NAD <-> NADP + ADP + H+ | cytosol | 2.7.1.23 | pad:TIIST44_07565 or actn:L083_6440 | -
Nad(P)(+) Transhydrogenase (B-Specific) | NAD + NADPH <-> NADH + NADP | cytosol | 1.6.1.1, 1.6.1.2, 1.6.1.3 | pcn:TIB1ST10_03235 or pac:PPA0626 | -
Quinolinate Synthase | Iminoaspartate + Glycerone-phosphate -> Quinolinate + 2 H2O + Phosphate + H+ | cytosol | 2.5.1.72 | saga:M5M_19155 | -

Subsystem: Nicotinate and nicotinamide metabolism